A KEGG organism pathway
Organism: Exiguobacterium sibiricum (Prokaryotes > Bacteria > Bacilli > Exiguobacterium) (part 6 of 6)
Genes are placed on KEGG's reference pathway by orthology. The organism may not use every step.

Further reactions
myo-Inositol 4-phosphate <=> myo-Inositol. myo-Inositol 4-phosphate + H2O <=> myo-Inositol + Orthophosphate (R01186, EC 3.1.3.25). Catalysed by myo-inositol-1(or 4)-monophosphatase: Exig_2003.
Glycerone <=> Glycerone phosphate. Phosphoenolpyruvate + Glycerone <=> Pyruvate + Glycerone phosphate (R01012, EC 2.7.1.121). Catalysed by phosphoenolpyruvate---glycerone phosphotransferase subunit DhaK: Exig_1088; phosphoenolpyruvate---glycerone phosphotransferase subunit DhaL: Exig_1089; phosphoenolpyruvate---glycerone phosphotransferase subunit DhaM: Exig_1090.
Glycerone <=> Glycerol. Glycerol + NAD+ <=> Glycerone + NADH + H+ (R01034, EC 1.1.1.6). Catalysed by glycerol dehydrogenase: Exig_1181.
4-Aminobutyraldehyde <=> 4-Aminobutanoate. 4-Aminobutyraldehyde + NADP+ + H2O <=> 4-Aminobutanoate + NADPH + H+ (R01986, EC 1.2.1.3). Catalysed by aldehyde dehydrogenase (NAD+): Exig_0395, Exig_0530, Exig_0591.
4-Aminobutyraldehyde <=> 4-Aminobutanoate. 4-Aminobutyraldehyde + NAD+ + H2O <=> 4-Aminobutanoate + NADH + H+ (R02549, EC 1.2.1.3). Catalysed by aldehyde dehydrogenase (NAD+): Exig_0395, Exig_0530, Exig_0591.
Putrescine <=> N-Acetylputrescine. Acetyl-CoA + Putrescine <=> CoA + N-Acetylputrescine (R01154, EC 2.3.1.57). Catalysed by diamine N-acetyltransferase: Exig_0163.
5-Hydroxy-N-formylkynurenine <=> 5-Hydroxykynurenine. 5-Hydroxy-N-formylkynurenine + H2O <=> 5-Hydroxykynurenine + Formate (R04911, EC 3.5.1.9). Catalysed by arylformamidase: Exig_0179.
3,4-Dihydroxymandelaldehyde <=> 3,4-Dihydroxyphenylethyleneglycol. 3,4-Dihydroxyphenylethyleneglycol + NAD+ <=> 3,4-Dihydroxymandelaldehyde + NADH + H+ (R04880, EC 1.1.1.1). Catalysed by S-(hydroxymethyl)glutathione dehydrogenase / alcohol dehydrogenase: Exig_2206; acetaldehyde dehydrogenase / alcohol dehydrogenase: Exig_1232.
Creatinine <=> Creatine. Creatinine + H2O <=> Creatine (R01884, EC 3.5.2.10). Catalysed by creatinine amidohydrolase: Exig_1644.
L-Glutamate 5-semialdehyde <=> L-Glutamate. L-Glutamate 5-semialdehyde + NAD+ + H2O <=> L-Glutamate + NADH + H+ (R00245, EC 1.2.1.88). Catalysed by 1-pyrroline-5-carboxylate dehydrogenase: Exig_2513.
3'-Phosphoadenylyl sulfate <=> Adenylyl sulfate. 3'-Phosphoadenylyl sulfate + H2O <=> Adenylyl sulfate + Orthophosphate (R00508, EC 3.1.3.7). Catalysed by bifunctional oligoribonuclease and PAP phosphatase NrnA: Exig_2218.
Raffinose <=> Sucrose. Raffinose + H2O <=> D-Galactose + Sucrose (R01103, EC 3.2.1.22). Catalysed by alpha-galactosidase: Exig_0376.
Raffinose <=> Melibiose. Raffinose + H2O <=> Melibiose + D-Fructose (R02410, EC 3.2.1.26). Catalysed by beta-fructofuranosidase: Exig_0707.
Melibiose <=> D-Glucose. Melibiose + H2O <=> D-Galactose + D-Glucose (R01101, EC 3.2.1.22). Catalysed by alpha-galactosidase: Exig_0376.
Stachyose <=> D-Gal alpha 1->6D-Gal alpha 1->6D-Glucose. Stachyose + H2O <=> D-Gal alpha 1->6D-Gal alpha 1->6D-Glucose + D-Fructose (R03635, EC 3.2.1.26). Catalysed by beta-fructofuranosidase: Exig_0707.
D-Gal alpha 1->6D-Gal alpha 1->6D-Glucose <=> D-Galactose. D-Gal alpha 1->6D-Gal alpha 1->6D-Glucose + H2O <=> D-Galactose + Melibiose (R05549, EC 3.2.1.22). Catalysed by alpha-galactosidase: Exig_0376.
Raffinose <=> Stachyose. Stachyose + H2O <=> Raffinose + D-Galactose (R03634, EC 3.2.1.22). Catalysed by alpha-galactosidase: Exig_0376.
sn-Glycerol 3-phosphate <=> Glycerone phosphate. sn-Glycerol 3-phosphate + NAD+ <=> Glycerone phosphate + NADH + H+ (R00842, EC 1.1.1.94). Catalysed by glycerol-3-phosphate dehydrogenase (NAD(P)+): Exig_1804.
sn-Glycerol 3-phosphate <=> Glycerone phosphate. sn-Glycerol 3-phosphate + NADP+ <=> Glycerone phosphate + NADPH + H+ (R00844, EC 1.1.1.94). Catalysed by glycerol-3-phosphate dehydrogenase (NAD(P)+): Exig_1804.
sn-Glycerol 3-phosphate <=> Glycerol. ATP + Glycerol <=> ADP + sn-Glycerol 3-phosphate (R00847, EC 2.7.1.30). Catalysed by glycerol kinase: Exig_0715, Exig_1091.
sn-Glycerol 3-phosphate <=> Glycerone phosphate. sn-Glycerol 3-phosphate + FAD <=> Glycerone phosphate + FADH2 (R00848, EC 1.1.5.3). Catalysed by glycerol-3-phosphate dehydrogenase: Exig_0205, Exig_0716.
sn-Glycerol 3-phosphate <=> 1-Acyl-sn-glycerol 3-phosphate. Acyl phosphate + sn-Glycerol 3-phosphate <=> 1-Acyl-sn-glycerol 3-phosphate + Orthophosphate (R12241, EC 2.3.1.275). Catalysed by acyl phosphate:glycerol-3-phosphate acyltransferase: Exig_1149.
1,2-Diacyl-sn-glycerol <=> Phosphatidate. ATP + 1,2-Diacyl-sn-glycerol <=> ADP + Phosphatidate (R02240, EC 2.7.1.107). Catalysed by diacylglycerol kinase (ATP): Exig_2507.
Diglucosyldiacylglycerol <=> Glycerophosphoglycoglycerolipid. Phosphatidylglycerol + Diglucosyldiacylglycerol <=> 1,2-Diacyl-sn-glycerol + Glycerophosphoglycoglycerolipid (R05081, EC 2.7.8.20). Catalysed by lipoteichoic acid synthase: Exig_0875, Exig_2763.
alpha-Kojibiosyldiacylglycerol <=> Glycerophosphoglycoglycerolipid. Phosphatidylglycerol + alpha-Kojibiosyldiacylglycerol <=> 1,2-Diacyl-sn-glycerol + Glycerophosphoglycoglycerolipid (R10849, EC 2.7.8.20). Catalysed by lipoteichoic acid synthase: Exig_0875, Exig_2763.
N-Acetyl-D-glucosamine 6-phosphate <=> D-Glucosamine 6-phosphate. N-Acetyl-D-glucosamine 6-phosphate + H2O <=> D-Glucosamine 6-phosphate + Acetate (R02059, EC 3.5.1.25). Catalysed by N-acetylglucosamine-6-phosphate deacetylase: Exig_0477.
N-Acetyl-D-glucosamine 6-phosphate <=> N-Acetylmuramic acid 6-phosphate. (R)-Lactate + N-Acetyl-D-glucosamine 6-phosphate <=> N-Acetylmuramic acid 6-phosphate + H2O (R08555, EC 4.2.1.126). Catalysed by N-acetylmuramic acid 6-phosphate etherase: Exig_1332.
3-(Methylthio)propanoate <=> 1,2-Dihydroxy-5-(methylthio)pent-1-en-3-one. 1,2-Dihydroxy-5-(methylthio)pent-1-en-3-one + Oxygen <=> 3-(Methylthio)propanoate + Formate + CO (R07363, EC 1.13.11.53). Catalysed by 1,2-dihydroxy-3-keto-5-methylthiopentene dioxygenase: Exig_0427.
Lactosylceramide <=> Globotriaosylceramide. H2O + Globotriaosylceramide <=> D-Galactose + Lactosylceramide (R05961, EC 3.2.1.22). Catalysed by alpha-galactosidase: Exig_0376.
CDP-diacylglycerol <=> Phosphatidylglycerophosphate. CDP-diacylglycerol + sn-Glycerol 3-phosphate <=> CMP + Phosphatidylglycerophosphate (R01801, EC 2.7.8.5). Catalysed by CDP-diacylglycerol---glycerol-3-phosphate 3-phosphatidyltransferase: Exig_1024.
Phosphatidylglycerophosphate <=> Phosphatidylglycerol. Phosphatidylglycerophosphate + H2O <=> Phosphatidylglycerol + Orthophosphate (R02029, EC 3.1.3.27). Catalysed by phosphatidylglycerophosphatase: Exig_0763.
Cardiolipin <=> Phosphatidylglycerol. 2 Phosphatidylglycerol <=> Cardiolipin + Glycerol (R07390, EC 2.7.8.-). Catalysed by cardiolipin synthase A/B: Exig_0702, Exig_1240, Exig_1409, Exig_2047.
D-Glucose 6-phosphate <=> D-Glucose. ATP + D-Glucose <=> ADP + D-Glucose 6-phosphate (R00299, EC 2.7.1.2). Catalysed by glucokinase: Exig_0874.
D-Glucose 6-phosphate <=> D-Fructose 6-phosphate (R00771, EC 5.3.1.9). Catalysed by glucose-6-phosphate isomerase: Exig_2289.
Cys-Gly <=> Glycine + L-Cysteine. Cys-Gly + H2O <=> L-Cysteine + Glycine (R00899, EC 3.4.11.1). Catalysed by leucyl aminopeptidase: Exig_2305.
R-S-Cysteinylglycine <=> S-Substituted L-cysteine. R-S-Cysteinylglycine + H2O <=> S-Substituted L-cysteine + Glycine (R04951, EC 3.4.11.1). Catalysed by leucyl aminopeptidase: Exig_2305.
Glutathione disulfide <=> Glutathione. 2 Glutathione + NADP+ <=> Glutathione disulfide + NADPH + H+ (R00115, EC 1.8.1.7). Catalysed by glutathione reductase (NADPH): Exig_2162.
Glutathione disulfide <=> Glutathione. Hydrogen peroxide + 2 Glutathione <=> Glutathione disulfide + 2 H2O (R00274, EC 1.11.1.9). Catalysed by glutathione peroxidase: Exig_1269, Exig_2554.
L-Asparagine <=> L-Aspartate. ATP + L-Aspartate + Ammonia <=> AMP + Diphosphate + L-Asparagine (R00483, EC 6.3.1.1). Catalysed by aspartate--ammonia ligase: Exig_0582.
L-Asparagine <=> L-Aspartate. L-Asparagine + H2O <=> L-Aspartate + Ammonia (R00485, EC 3.5.1.1). Catalysed by L-asparaginase: Exig_1811.
ITP <=> IMP. ITP + H2O <=> IMP + Diphosphate (R00720, EC 3.6.1.66). Catalysed by XTP/dITP diphosphohydrolase: Exig_2151.
ITP <=> IDP. ATP + IDP <=> ADP + ITP (R00722, EC 2.7.4.6). Catalysed by nucleoside-diphosphate kinase: Exig_1797.
Ethanol <=> Acetaldehyde. Ethanol + NAD+ <=> Acetaldehyde + NADH + H+ (R00754, EC 1.1.1.1). Catalysed by S-(hydroxymethyl)glutathione dehydrogenase / alcohol dehydrogenase: Exig_2206; acetaldehyde dehydrogenase / alcohol dehydrogenase: Exig_1232.
D-Ribose <=> D-Ribose 5-phosphate. ATP + D-Ribose <=> ADP + D-Ribose 5-phosphate (R01051, EC 2.7.1.15). Catalysed by ribokinase: Exig_2387.
ADP-ribose <=> D-Ribose 5-phosphate. ADP-ribose + H2O <=> AMP + D-Ribose 5-phosphate (R01054, EC 3.6.1.13, 3.6.1.-). Catalysed by ADP-ribose diphosphatase: Exig_0999.
Butanal <=> Butanoyl-CoA. Butanal + CoA + NAD+ <=> Butanoyl-CoA + NADH + H+ (R01172, EC 1.2.1.10). Catalysed by acetaldehyde dehydrogenase / alcohol dehydrogenase: Exig_1232.
Butanoylphosphate <=> Butanoyl-CoA. Butanoyl-CoA + Orthophosphate <=> CoA + Butanoylphosphate (R01174, EC 2.3.1.19). Catalysed by phosphate butyryltransferase: Exig_0915.
Acyl-[acyl-carrier protein] <=> trans-2,3-Dehydroacyl-[acyl-carrier protein]. Acyl-[acyl-carrier protein] + NADP+ <=> trans-2,3-Dehydroacyl-[acyl-carrier protein] + NADPH + H+ (R01404, EC 1.3.1.10). Catalysed by enoyl-[acyl-carrier protein] reductase I: Exig_2038.
Cob(I)alamin <=> Cobamide coenzyme. ATP + Cob(I)alamin <=> Triphosphate + Cobamide coenzyme (R01492, EC 2.5.1.17). Catalysed by cob(I)alamin adenosyltransferase: Exig_1018.
Deoxycytidine <=> dCMP. ATP + Deoxycytidine <=> ADP + dCMP (R01666, EC 2.7.1.74). Catalysed by deoxyadenosine/deoxycytidine kinase: Exig_0015.
Butanoylphosphate <=> Butanoic acid. ATP + Butanoic acid <=> ADP + Butanoylphosphate (R01688, EC 2.7.2.7). Catalysed by butyrate kinase: Exig_0917.
(R)-S-Lactoylglutathione <=> (R)-Lactate. (R)-S-Lactoylglutathione + H2O <=> Glutathione + (R)-Lactate (R01736, EC 3.1.2.6). Catalysed by hydroxyacylglutathione hydrolase: Exig_0877.
Imidazole-4-acetaldehyde <=> Imidazole-4-acetate. Imidazole-4-acetaldehyde + NAD+ + H2O <=> Imidazole-4-acetate + NADH + H+ (R04065, EC 1.2.1.3). Catalysed by aldehyde dehydrogenase (NAD+): Exig_0395, Exig_0530, Exig_0591.
D-Mannitol 1-phosphate <=> D-Fructose 6-phosphate. D-Mannitol 1-phosphate + NAD+ <=> D-Fructose 6-phosphate + NADH + H+ (R00758, EC 1.1.1.17). Catalysed by mannitol-1-phosphate 5-dehydrogenase: Exig_1718.
(S)-Lactaldehyde <=> Methylglyoxal. (S)-Lactaldehyde + NADP+ <=> Methylglyoxal + NADPH + H+ (R02260, EC 1.1.1.283). Catalysed by methylglyoxal/glyoxal reductase: Exig_2824.
(S)-Lactaldehyde <=> Methylglyoxal. (S)-Lactaldehyde + NAD+ <=> Methylglyoxal + NADH + H+ (R10715, EC 1.1.1.6). Catalysed by glycerol dehydrogenase: Exig_1181.
Nicotinamide-beta-riboside <=> Nicotinamide. Nicotinamide-beta-riboside + Orthophosphate <=> Nicotinamide + alpha-D-Ribose 1-phosphate (R02294, EC 2.4.2.1). Catalysed by purine-nucleoside phosphorylase: Exig_1003; purine-nucleoside phosphorylase: Exig_0590.
Nicotinamide D-ribonucleotide <=> NAD+. ATP + Nicotinamide D-ribonucleotide <=> Diphosphate + NAD+ (R00137, EC 2.7.7.18). Catalysed by nicotinate-nucleotide adenylyltransferase: Exig_0767.
Deoxycytidine <=> Deoxyuridine. Deoxycytidine + H2O <=> Deoxyuridine + Ammonia (R02485, EC 3.5.4.5). Catalysed by cytidine deaminase: Exig_0824.
Deoxyuridine <=> dUMP. ATP + Deoxyuridine <=> ADP + dUMP (R02099, EC 2.7.1.21). Catalysed by thymidine kinase: Exig_2722.
Deoxyuridine <=> Uracil. Deoxyuridine + Orthophosphate <=> Uracil + 2-Deoxy-D-ribose 1-phosphate (R02484, EC 2.4.2.2, 2.4.2.1). Catalysed by pyrimidine-nucleoside phosphorylase: Exig_1004; purine-nucleoside phosphorylase: Exig_1003; purine-nucleoside phosphorylase: Exig_0590.
(R)-S-Lactoylglutathione <=> Methylglyoxal. (R)-S-Lactoylglutathione <=> Glutathione + Methylglyoxal (R02530, EC 4.4.1.5). Catalysed by lactoylglutathione lyase: Exig_1402.
Mannitol <=> D-Mannitol 1-phosphate. Protein N(pi)-phospho-L-histidine + Mannitol <=> Protein histidine + D-Mannitol 1-phosphate (R02704, EC 2.7.1.197). Catalysed by mannitol PTS system EIIA component: Exig_1719; mannitol PTS system EIICBA or EIICB component: Exig_1720.
beta-D-Fructose 6-phosphate <=> alpha-D-Glucose 6-phosphate. alpha-D-Glucose 6-phosphate <=> beta-D-Fructose 6-phosphate (R02740, EC 5.3.1.9). Catalysed by glucose-6-phosphate isomerase: Exig_2289.
2-Deoxy-D-ribose 1-phosphate <=> 2-Deoxy-D-ribose 5-phosphate (R02749, EC 5.4.2.7). Catalysed by phosphopentomutase: Exig_1002.
2-Deoxy-D-ribose 5-phosphate <=> D-Glyceraldehyde 3-phosphate. 2-Deoxy-D-ribose 5-phosphate <=> D-Glyceraldehyde 3-phosphate + Acetaldehyde (R01066, EC 4.1.2.4). Catalysed by deoxyribose-phosphate aldolase: Exig_0789.
2-Deoxy-D-ribose 5-phosphate <=> Deoxyribose. 2-Deoxy-D-ribose 5-phosphate + ADP <=> Deoxyribose + ATP (R02750, EC 2.7.1.15). Catalysed by ribokinase: Exig_2387.
3-Oxoacyl-[acyl-carrier protein] <=> (3R)-3-Hydroxyacyl-[acyl-carrier protein]. (3R)-3-Hydroxyacyl-[acyl-carrier protein] + NADP+ <=> 3-Oxoacyl-[acyl-carrier protein] + NADPH + H+ (R02767, EC 1.1.1.100). Catalysed by 3-oxoacyl-[acyl-carrier protein] reductase: Exig_1021, Exig_1908, Exig_2222.
(3R)-3-Hydroxyacyl-[acyl-carrier protein] <=> trans-2,3-Dehydroacyl-[acyl-carrier protein]. (3R)-3-Hydroxyacyl-[acyl-carrier protein] <=> trans-2,3-Dehydroacyl-[acyl-carrier protein] + H2O (R10208, EC 4.2.1.59). Catalysed by 3-hydroxyacyl-[acyl-carrier-protein] dehydratase: Exig_2658.
UDP-N-acetylmuramoyl-L-alanine <=> UDP-N-acetylmuramoyl-L-alanyl-D-glutamate. ATP + UDP-N-acetylmuramoyl-L-alanine + D-Glutamate <=> ADP + Orthophosphate + UDP-N-acetylmuramoyl-L-alanyl-D-glutamate (R02783, EC 6.3.2.9). Catalysed by UDP-N-acetylmuramoylalanine--D-glutamate ligase: Exig_1962.
UDP-N-acetylmuramoyl-L-alanyl-gamma-D-glutamyl-L-lysine <=> UDPMurNAc(oyl-L-Ala-D-gamma-Glu-L-Lys-D-Ala-D-Ala). ATP + UDP-N-acetylmuramoyl-L-alanyl-gamma-D-glutamyl-L-lysine + D-Alanyl-D-alanine <=> ADP + Orthophosphate + UDPMurNAc(oyl-L-Ala-D-gamma-Glu-L-Lys-D-Ala-D-Ala) (R04573, EC 6.3.2.10). Catalysed by UDP-N-acetylmuramoyl-tripeptide--D-alanyl-D-alanine ligase: Exig_1964.
UDPMurNAc(oyl-L-Ala-D-gamma-Glu-L-Lys-D-Ala-D-Ala) <=> MurAc(oyl-L-Ala-D-gamma-Glu-L-Lys-D-Ala-D-Ala)-diphospho-undecaprenol. UDPMurNAc(oyl-L-Ala-D-gamma-Glu-L-Lys-D-Ala-D-Ala) + di-trans,poly-cis-Undecaprenyl phosphate <=> UMP + MurAc(oyl-L-Ala-D-gamma-Glu-L-Lys-D-Ala-D-Ala)-diphospho-undecaprenol (R05629, EC 2.7.8.13). Catalysed by phospho-N-acetylmuramoyl-pentapeptide-transferase: Exig_1963.
MurAc(oyl-L-Ala-D-gamma-Glu-L-Lys-D-Ala-D-Ala)-diphospho-undecaprenol <=> Undecaprenyl-diphospho-N-acetylmuramoyl-(N-acetylglucosamine)-L-alanyl-gamma-D-glutamyl-L-lysyl-D-alanyl-D-alanine. MurAc(oyl-L-Ala-D-gamma-Glu-L-Lys-D-Ala-D-Ala)-diphospho-undecaprenol + UDP-N-acetyl-alpha-D-glucosamine <=> Undecaprenyl-diphospho-N-acetylmuramoyl-(N-acetylglucosamine)-L-alanyl-gamma-D-glutamyl-L-lysyl-D-alanyl-D-alanine + UDP (R05662, EC 2.4.1.227). Catalysed by UDP-N-acetylglucosamine--N-acetylmuramyl-(pentapeptide) pyrophosphoryl-undecaprenol N-acetylglucosamine transferase: Exig_1961.
Undecaprenyl-diphospho-N-acetylmuramoyl-(N-acetylglucosamine)-L-alanyl-D-isoglutaminyl-L-lysyl-D-alanyl-D-alanine <=> Undecaprenyl-diphospho-N-acetylmuramoyl-(N-acetylglucosamine)-L-alanyl-D-isoglutaminyl-L-lysyl-(glycyl)-D-alanyl-D-alanine. Glycyl-tRNA(Gly) + Undecaprenyl-diphospho-N-acetylmuramoyl-(N-acetylglucosamine)-L-alanyl-D-isoglutaminyl-L-lysyl-D-alanyl-D-alanine <=> tRNA(Gly) + Undecaprenyl-diphospho-N-acetylmuramoyl-(N-acetylglucosamine)-L-alanyl-D-isoglutaminyl-L-lysyl-(glycyl)-D-alanyl-D-alanine (R08776, EC 2.3.2.16). Catalysed by peptidoglycan pentaglycine glycine transferase (the first glycine): Exig_1829.
XTP <=> Xanthosine 5'-phosphate. XTP + H2O <=> Xanthosine 5'-phosphate + Diphosphate (R02720, EC 3.6.1.66). Catalysed by XTP/dITP diphosphohydrolase: Exig_2151.
Pantetheine <=> Pantetheine 4'-phosphate. ATP + Pantetheine <=> ADP + Pantetheine 4'-phosphate (R02971, EC 2.7.1.33). Catalysed by type III pantothenate kinase: Exig_0053.
3-Mercaptolactate <=> Mercaptopyruvate. 3-Mercaptolactate + NAD+ <=> Mercaptopyruvate + NADH + H+ (R03104, EC 1.1.1.27). Catalysed by L-lactate dehydrogenase: Exig_0870.
UDP-N-acetylmuramoyl-L-alanine <=> UDP-N-acetylmuramate. ATP + UDP-N-acetylmuramate + L-Alanine <=> ADP + Orthophosphate + UDP-N-acetylmuramoyl-L-alanine (R03193, EC 6.3.2.8). Catalysed by UDP-N-acetylmuramate--alanine ligase: Exig_2249.
4-Trimethylammoniobutanal <=> 4-Trimethylammoniobutanoate. 4-Trimethylammoniobutanal + NAD+ + H2O <=> 4-Trimethylammoniobutanoate + NADH + H+ (R03283, EC 1.2.1.3). Catalysed by aldehyde dehydrogenase (NAD+): Exig_0395, Exig_0530, Exig_0591.
2-Carboxy-2,5-dihydro-5-oxofuran-2-acetate <=> 2-Oxo-2,3-dihydrofuran-5-acetate. 2-Carboxy-2,5-dihydro-5-oxofuran-2-acetate <=> 2-Oxo-2,3-dihydrofuran-5-acetate + CO2 (R03470, EC 4.1.1.44). Catalysed by 4-carboxymuconolactone decarboxylase: Exig_2857.
2',3'-Cyclic AMP <=> 3'-AMP. 2',3'-Cyclic AMP + H2O <=> 3'-AMP (R03537, EC 3.1.4.16). Catalysed by 2',3'-cyclic-nucleotide 2'-phosphodiesterase / 3'-nucleotidase: Exig_1235; 2',3'-cyclic-nucleotide 2'-phosphodiesterase: Exig_1028.
3'-AMP <=> Adenosine. 3'-AMP + H2O <=> Adenosine + Orthophosphate (R01562, EC 3.1.3.6). Catalysed by 2',3'-cyclic-nucleotide 2'-phosphodiesterase / 3'-nucleotidase: Exig_1235.
2',3'-Cyclic UMP <=> 3'-UMP. 2',3'-Cyclic UMP + H2O <=> 3'-UMP (R03538, EC 3.1.4.16). Catalysed by 2',3'-cyclic-nucleotide 2'-phosphodiesterase / 3'-nucleotidase: Exig_1235; 2',3'-cyclic-nucleotide 2'-phosphodiesterase: Exig_1028.
3'-UMP <=> Uridine. 3'-UMP + H2O <=> Uridine + Orthophosphate (R01877, EC 3.1.3.6). Catalysed by 2',3'-cyclic-nucleotide 2'-phosphodiesterase / 3'-nucleotidase: Exig_1235.
Carbamate <=> Carbamoyl phosphate. ATP + Carbamate <=> ADP + Carbamoyl phosphate (R01395, EC 6.3.5.5). Catalysed by carbamoyl-phosphate synthase large subunit: Exig_0573, Exig_1943, Exig_2578; carbamoyl-phosphate synthase small subunit: Exig_0572, Exig_1944.
D-Allose 6-phosphate <=> D-Allulose 6-phosphate (R09030, EC 5.3.1.6). Catalysed by ribose 5-phosphate isomerase B: Exig_2695.
L-Selenocysteine <=> L-Alanine + Hydrogen selenide. L-Selenocysteine + Reduced acceptor <=> Hydrogen selenide + L-Alanine + Acceptor (R03599, EC 4.4.1.16). Catalysed by cysteine desulfurase / selenocysteine lyase: Exig_2336.
Phylloquinone <=> Phylloquinol. Phylloquinone + NADH + H+ <=> Phylloquinol + NAD+ (R03816, EC 1.6.5.2). Catalysed by NAD(P)H dehydrogenase (quinone): Exig_2758; NAD(P)H dehydrogenase (quinone): Exig_0156.
Glutaminyl-tRNA <=> L-Glutamyl-tRNA(Gln). Glutaminyl-tRNA + L-Glutamate + Orthophosphate + ADP <=> L-Glutamyl-tRNA(Gln) + L-Glutamine + ATP + H2O (R03905, EC 6.3.5.7). Catalysed by aspartyl-tRNA(Asn)/glutamyl-tRNA(Gln) amidotransferase subunit A: Exig_2509; aspartyl-tRNA(Asn)/glutamyl-tRNA(Gln) amidotransferase subunit B: Exig_2508; aspartyl-tRNA(Asn)/glutamyl-tRNA(Gln) amidotransferase subunit C: Exig_2510.
L-Glutamyl-tRNA(Gln) <=> L-Glutamate. ATP + L-Glutamate + tRNA(Gln) <=> AMP + Diphosphate + L-Glutamyl-tRNA(Gln) (R03651, EC 6.1.1.24). Catalysed by nondiscriminating glutamyl-tRNA synthetase: Exig_0073.
2',3'-Cyclic CMP <=> 3'-CMP. 2',3'-Cyclic CMP + H2O <=> 3'-CMP (R03929, EC 3.1.4.16). Catalysed by 2',3'-cyclic-nucleotide 2'-phosphodiesterase / 3'-nucleotidase: Exig_1235; 2',3'-cyclic-nucleotide 2'-phosphodiesterase: Exig_1028.
3'-CMP <=> Cytidine. 3'-CMP + H2O <=> Cytidine + Orthophosphate (R02370, EC 3.1.3.6). Catalysed by 2',3'-cyclic-nucleotide 2'-phosphodiesterase / 3'-nucleotidase: Exig_1235.
alpha-D-Galactosyl-(1->4)-beta-D-galactosyl-(1->4)-beta-D-glucosyl-(1<->1)-ceramide <=> Lactosylceramide. alpha-D-Galactosyl-(1->4)-beta-D-galactosyl-(1->4)-beta-D-glucosyl-(1<->1)-ceramide + H2O <=> D-Galactose + Lactosylceramide (R03618, EC 3.2.1.22). Catalysed by alpha-galactosidase: Exig_0376.
5-Hydroxyindoleacetaldehyde <=> 5-Hydroxyindoleacetate. 5-Hydroxyindoleacetaldehyde + NAD+ + H2O <=> 5-Hydroxyindoleacetate + H+ + NADH (R04903, EC 1.2.1.3). Catalysed by aldehyde dehydrogenase (NAD+): Exig_0395, Exig_0530, Exig_0591.
L-Selenocystathionine <=> Selenohomocysteine. L-Selenocystathionine + H2O <=> Selenohomocysteine + Ammonia + Pyruvate (R04941, EC 4.4.1.13). Catalysed by cysteine-S-conjugate beta-lyase: Exig_1732.
L-Selenomethionine <=> Selenomethionyl-tRNA(Met). ATP + L-Selenomethionine + tRNA(Met) <=> AMP + Diphosphate + Selenomethionyl-tRNA(Met) (R04773, EC 6.1.1.10). Catalysed by methionyl-tRNA synthetase: Exig_0032.
2',3'-Cyclic GMP <=> Guanosine 3'-phosphate. 2',3'-Cyclic GMP + H2O <=> Guanosine 3'-phosphate (R05135, EC 3.1.4.16). Catalysed by 2',3'-cyclic-nucleotide 2'-phosphodiesterase / 3'-nucleotidase: Exig_1235; 2',3'-cyclic-nucleotide 2'-phosphodiesterase: Exig_1028.
Guanosine 3'-phosphate <=> Guanosine. Guanosine 3'-phosphate + H2O <=> Guanosine + Orthophosphate (R02148, EC 3.1.3.6). Catalysed by 2',3'-cyclic-nucleotide 2'-phosphodiesterase / 3'-nucleotidase: Exig_1235.
trans-3-Chloroacrylic acid <=> trans-3-Chloroallyl aldehyde. trans-3-Chloroallyl aldehyde + H2O <=> trans-3-Chloroacrylic acid + 2 H+ (R05237, EC 1.2.1.3). Catalysed by aldehyde dehydrogenase (NAD+): Exig_0395, Exig_0530, Exig_0591.
trans-3-Chloroallyl aldehyde <=> trans-3-Chloro-2-propene-1-ol. trans-3-Chloro-2-propene-1-ol + NAD+ <=> trans-3-Chloroallyl aldehyde + NADH + H+ (R05233, EC 1.1.1.1). Catalysed by S-(hydroxymethyl)glutathione dehydrogenase / alcohol dehydrogenase: Exig_2206; acetaldehyde dehydrogenase / alcohol dehydrogenase: Exig_1232.
cis-3-Chloroacrylic acid <=> cis-3-Chloroallyl aldehyde. cis-3-Chloroallyl aldehyde + H2O <=> cis-3-Chloroacrylic acid + 2 H+ (R05238, EC 1.2.1.3). Catalysed by aldehyde dehydrogenase (NAD+): Exig_0395, Exig_0530, Exig_0591.
cis-3-Chloroallyl aldehyde <=> cis-3-Chloro-2-propene-1-ol. cis-3-Chloro-2-propene-1-ol + NAD+ <=> cis-3-Chloroallyl aldehyde + NADH + H+ (R05234, EC 1.1.1.1). Catalysed by S-(hydroxymethyl)glutathione dehydrogenase / alcohol dehydrogenase: Exig_2206; acetaldehyde dehydrogenase / alcohol dehydrogenase: Exig_1232.
Chloroacetic acid <=> Chloroacetaldehyde. Chloroacetaldehyde + NAD+ + H2O <=> Chloroacetic acid + NADH + H+ (R05286, EC 1.2.1.3). Catalysed by aldehyde dehydrogenase (NAD+): Exig_0395, Exig_0530, Exig_0591.
Chloroacetic acid <=> Glycolate. Chloroacetic acid + H2O <=> Glycolate + Hydrochloric acid (R05287, EC 3.8.1.2). Catalysed by 2-haloacid dehalogenase: Exig_0162, Exig_2796.
4-Chlorocatechol <=> 5-Chloro-2-hydroxymuconic semialdehyde. 4-Chlorocatechol + Oxygen <=> 5-Chloro-2-hydroxymuconic semialdehyde (R05406, EC 1.13.11.2). Catalysed by catechol 2,3-dioxygenase: Exig_0283.
(R)-Lipoate <=> Lipoyl-AMP. ATP + (R)-Lipoate <=> Diphosphate + Lipoyl-AMP (R07770, EC 6.3.1.20). Catalysed by lipoate---protein ligase: Exig_0718.
Linamarin <=> Acetone cyanohydrin. Linamarin + H2O <=> Acetone cyanohydrin + beta-D-Glucose (R10040, EC 3.2.1.21). Catalysed by beta-glucosidase: Exig_3012.
Maltose 6'-phosphate <=> Maltose. Maltose 6'-phosphate + H2O <=> Maltose + Orthophosphate (R10486, EC 3.1.3.90). Catalysed by maltose 6'-phosphate phosphatase: Exig_2911.
Propane-1,2-diol <=> Hydroxyacetone. Propane-1,2-diol + NAD+ <=> Hydroxyacetone + NADH + H+ (R10717, EC 1.1.1.6). Catalysed by glycerol dehydrogenase: Exig_1181.
(S)-2-Aminobutanoate <=> 2-Oxobutanoate. (S)-2-Aminobutanoate + 2-Oxoglutarate <=> 2-Oxobutanoate + L-Glutamate (R10991, EC 2.6.1.42). Catalysed by branched-chain amino acid aminotransferase: Exig_0490.
(R)-Lipoate <=> Enzyme N6-(lipoyl)lysine. ATP + (R)-Lipoate + [Lipoyl-carrier protein]-L-lysine <=> Protein N6-(lipoyl)lysine + AMP + Diphosphate (R11143, EC 6.3.1.20). Catalysed by lipoate---protein ligase: Exig_0718.
Isomaltose <=> D-Glucose. Isomaltose + H2O <=> alpha-D-Glucose + D-Glucose (R01718, EC 3.2.1.10). Catalysed by oligo-1,6-glucosidase: Exig_1739, Exig_2537.
Acyl-[acyl-carrier protein] <=> Acyl phosphate. Acyl-[acyl-carrier protein] + Orthophosphate <=> Acyl phosphate + Acyl-carrier protein (R12240, EC 2.3.1.274). Catalysed by phosphate acyltransferase: Exig_1910.
(R)-Lipoate <=> Lipoylprotein. ATP + (R)-Lipoate + Glycine cleavage system H <=> Lipoylprotein + AMP + Diphosphate (R12433, EC 6.3.1.20). Catalysed by lipoate---protein ligase: Exig_0718.
Dihydrolipoate <=> Dihydrolipoyl-AMP. ATP + Dihydrolipoate <=> Dihydrolipoyl-AMP + Diphosphate (R12434). Catalysed by lipoate---protein ligase: Exig_0718.
Daidzin <=> Daidzein. Daidzin + H2O <=> Daidzein + beta-D-Glucose (R13051, EC 3.2.1.21). Catalysed by beta-glucosidase: Exig_3012.
Acyl-[acyl-carrier protein] + Malonyl-[acyl-carrier protein] <=> 3-Oxoacyl-[acyl-carrier protein] + CO2 + Acyl-carrier protein (R02768, EC 2.3.1.179). Catalysed by 3-oxoacyl-[acyl-carrier-protein] synthase II: Exig_2063.

Other genes on the map
Exig_2682: ATP synthase F0, A subunit [K02108]
Exig_2680: ATP synthase F0, B subunit [K02109]
Exig_2681: ATP synthase F0, C subunit [K02110]
Exig_2678: ATP synthase F1, alpha subunit [K02111; EC 7.1.2.2, 7.2.2.1]
Exig_2676: ATP synthase F1, beta subunit [K02112; EC 7.1.2.2, 7.2.2.1]
Exig_2679: ATP synthase F1, delta subunit [K02113]
Exig_2675: ATP synthase F1, epsilon subunit [K02114]
Exig_2677: ATP synthase F1, gamma subunit [K02115]
Exig_0598: cytochrome c oxidase subunit I [K02274; EC 7.1.1.9]
Exig_1987: cytochrome c oxidase, subunit I [K02274; EC 7.1.1.9]
Exig_0597: cytochrome c oxidase subunit II [K02275; EC 7.1.1.9]
Exig_1988: cytochrome c oxidase, subunit II [K02275; EC 7.1.1.9]
Exig_1986: cytochrome c oxidase subunit III [K02276; EC 7.1.1.9]
Exig_1985: cytochrome C oxidase subunit IV [K02277; EC 7.1.1.9]
Exig_0478: glucosamine-6-phosphate isomerase [K02564; EC 3.5.99.6]
Exig_2236: glycosyl transferase family 51 [K03693]
Exig_2312: FAD-dependent pyridine nucleotide-disulphide oxidoreductase [K03885; EC 1.6.5.9]
Exig_1789: Rieske (2Fe-2S) domain protein [K03886; EC 7.1.1.8]
Exig_1788: Cytochrome b/b6 domain [K03887; EC 7.1.1.8]
Exig_1787: menaquinol-cytochrome c reductase cytochrome b/c subunit [K03888; EC 7.1.1.8]
Exig_1766: glycosyl transferase family 51 [K05366; EC 2.4.99.28, 3.4.16.4]
Exig_0012: Serine-type D-Ala-D-Ala carboxypeptidase [K07258; EC 3.4.16.4]
Exig_2561: peptidase S11 D-alanyl-D-alanine carboxypeptidase 1 [K07258; EC 3.4.16.4]
Exig_1148: peptidase M15B and M15C DD-carboxypeptidase VanY/endolysin [K07260; EC 3.4.17.14]
Exig_1965: Peptidoglycan glycosyltransferase [K08724]
Exig_0517: phytoene desaturase [K10210; EC 1.14.99.44]
Exig_0738: phytoene desaturase [K10210; EC 1.14.99.44]
Exig_0667: glycosyl transferase family 51 [K18770; EC 2.4.99.28, 3.4.16.4]
Exig_0859: penicillin-binding protein transpeptidase [K21465]

The pathway described above: Metabolic pathways - Exiguobacterium sibiricum
KEGG pathway esi01100

Modules complete in this genome
Cysteine biosynthesis, serine => cysteine (M00021)
Shikimate pathway, phosphoenolpyruvate + erythrose-4P => chorismate (M00022)
Tryptophan biosynthesis, chorismate => tryptophan (M00023)
Riboflavin biosynthesis, plants and bacteria, GTP => riboflavin/FMN/FAD (M00125)
Tetrahydrofolate biosynthesis, GTP => THF (M00126)
Histidine biosynthesis, PRPP => histidine (M00026)
Ornithine biosynthesis, glutamate => ornithine (M00028)
De novo purine biosynthesis, PRPP + glutamine => IMP (M00048)
Adenine ribonucleotide biosynthesis, IMP => ADP,ATP (M00049)
Guanine ribonucleotide biosynthesis, IMP => GDP,GTP (M00050)
Pyrimidine ribonucleotide biosynthesis, UMP => UDP/UTP,CDP/CTP (M00052)
Deoxyribonucleotide biosynthesis, ADP/GDP/CDP/UDP => dATP/dGTP/dCTP/dUTP (M00053)
Methionine salvage pathway (M00034)
beta-Oxidation, acyl-CoA synthesis (M00086)
Polyamine biosynthesis, arginine => agmatine => putrescine => spermidine (M00133)
C1-unit interconversion, prokaryotes (M00140)
Formaldehyde assimilation, ribulose monophosphate pathway (M00345)
Citrate cycle, first carbon oxidation, oxaloacetate => 2-oxoglutarate (M00010)
Citrate cycle, second carbon oxidation, 2-oxoglutarate => oxaloacetate (M00011)
Glycolysis, core module involving three-carbon compounds (M00002)
Gluconeogenesis, oxaloacetate => fructose-6P (M00003)
PRPP biosynthesis, ribose-5P => PRPP (M00005)
Glycolysis (Embden-Meyerhof pathway), glucose => pyruvate (M00001)
NAD biosynthesis, aspartate => quinolinate => NAD (M00115)
Pantothenate biosynthesis, valine/L-aspartate => pantothenate (M00119)
Pentose phosphate pathway, non-oxidative phase, fructose-6P => ribose-5P (M00007)
Citrate cycle (TCA cycle, Krebs cycle) (M00009)
Coenzyme A biosynthesis, pantothenate => CoA (M00120)
Cytochrome bc1 complex respiratory unit (M00151)
Cytochrome c oxidase, prokaryotes (M00155)
UDP-Glc biosynthesis, Glc => UDP-Glc (M00549)
Glycine cleavage system (M00621)
Galactose degradation, Leloir pathway, galactose => alpha-D-glucose-1P (M00632)
UDP-Gal biosynthesis, Gal => UDP-Gal (M00554)
F-type ATPase, prokaryotes and chloroplasts (M00157)
Phosphate acetyltransferase-acetate kinase pathway, acetyl-CoA => acetate (M00579)
Pentose phosphate pathway, archaea, fructose-6P => ribose-5P (M00580)
Fatty acid biosynthesis, initiation (M00082)
Fatty acid biosynthesis, elongation (M00083)
Pyruvate oxidation, pyruvate => acetyl-CoA (M00307)
Cysteine biosynthesis, methionine => cysteine (M00609)
Phosphatidylethanolamine (PE) biosynthesis, PA => PS => PE (M00093)
Arginine biosynthesis, ornithine => arginine (M00844)
Glycogen biosynthesis, glucose-1P => glycogen/starch (M00854)
Lipoic acid biosynthesis, animals and bacteria, octanoyl-ACP => dihydrolipoyl-H => dihydrolipoyl-E2 (M00883)
Proline degradation, proline => glutamate (M00970)
Proline metabolism (M00972)
Heme biosynthesis, bacteria, glutamyl-tRNA => coproporphyrin III => heme (M00926)
UDP-GlcNAc biosynthesis, prokaryotes, Fru-6P => UDP-GlcNAc (M00909)
Pyridoxal phosphate biosynthesis, R5P + glyceraldehyde-3P + glutamine => pyridoxal-P (M00916)
Thiamine salvage pathway, HMP/HET => TMP (M00899)
UDP-MurNAc biosynthesis, Fru-6P => UDP-MurNAc (M00995)
PreQ1 biosynthesis, GTP => 7-Aminomethyl-7-deazaguanine (M00988)
UDP-GlcA/GalA biosynthesis, UDP-Glc => UDP-GlcA => UDP-GalA (M00999)
UDP-ManNAcA biosynthesis, UDP-GlcNAc => UDP-ManNAcA (M01014)

Related pathways
Glycolysis / Gluconeogenesis; Citrate cycle (TCA cycle); Pentose phosphate pathway; Pentose and glucuronate interconversions; Fructose and mannose metabolism; Galactose metabolism; Ascorbate and aldarate metabolism; Fatty acid biosynthesis; Fatty acid degradation; Steroid biosynthesis; Ubiquinone and other terpenoid-quinone biosynthesis; Oxidative phosphorylation; Arginine biosynthesis; Purine metabolism; Pyrimidine metabolism; Alanine, aspartate and glutamate metabolism; Glycine, serine and threonine metabolism; Monobactam biosynthesis; Cysteine and methionine metabolism; Valine, leucine and isoleucine degradation; Valine, leucine and isoleucine biosynthesis; Lysine biosynthesis; Lysine degradation; Arginine and proline metabolism; Histidine metabolism; Tyrosine metabolism; Phenylalanine metabolism; Chlorocyclohexane and chlorobenzene degradation; Benzoate degradation; Tryptophan metabolism; Phenylalanine, tyrosine and tryptophan biosynthesis; Novobiocin biosynthesis; beta-Alanine metabolism; Taurine and hypotaurine metabolism; Selenocompound metabolism; Cyanoamino acid metabolism; D-Amino acid metabolism; Glutathione metabolism; Starch and sucrose metabolism; Amino sugar and nucleotide sugar metabolism; Streptomycin biosynthesis; O-Antigen nucleotide sugar biosynthesis; O-Antigen repeat unit biosynthesis; Exopolysaccharide biosynthesis; Peptidoglycan biosynthesis; Teichoic acid biosynthesis; Glycerolipid metabolism; Inositol phosphate metabolism; Glycerophospholipid metabolism; alpha-Linolenic acid metabolism; Sphingolipid metabolism; Pyruvate metabolism; Xylene degradation; Chloroalkane and chloroalkene degradation; Naphthalene degradation; Glyoxylate and dicarboxylate metabolism; Propanoate metabolism; Butanoate metabolism; C5-Branched dibasic acid metabolism; One carbon pool by folate; Methane metabolism; Carbon fixation by Calvin cycle; Other carbon fixation pathways; Thiamine metabolism; Riboflavin metabolism; Vitamin B6 metabolism; Nicotinate and nicotinamide metabolism; Pantothenate and CoA biosynthesis; Biotin metabolism; Lipoic acid metabolism; Folate biosynthesis; Porphyrin metabolism; Terpenoid backbone biosynthesis; Carotenoid biosynthesis; Pinene, camphor and geraniol degradation; Sesquiterpenoid and triterpenoid biosynthesis; Nitrogen metabolism; Sulfur metabolism; Degradation of flavonoids; Biosynthesis of various plant secondary metabolites; Biosynthesis of unsaturated fatty acids
